Model Exported from COBRA Toolbox (hongzhonglu/yeast_GEM_multi_omics_analysis): Transport [erm, lp]
Organism: Saccharomyces cerevisiae S288C
78 reactions.

- laurate (s_2832) <=> laurate (s_2841) in the cytoplasm. laurate transport, ER membrane-lipid particle, no gene assigned.
- myristate (s_2835) <=> myristate (s_2844) in the cytoplasm. myristate transport, ER membrane-lipid particle, no gene assigned.
- lignoceric acid (s_2869) <=> lignoceric acid (s_2873) in the cytoplasm. lignoceric acid transport, ER membrane-lipid particle, no gene assigned.
- cerotic acid (s_2870) <=> cerotic acid (s_2875) in the cytoplasm. cerotic acid transport, ER membrane-lipid particle, no gene assigned.
- triglyceride (1-16:0, 2-16:1, 3-16:0) (s_3011) <=> triglyceride (1-16:0, 2-16:1, 3-16:0) (s_3044) in the cytoplasm. TAG (1-16:0, 2-16:1, 3-16:0) transport, ER membrane-lipid particle, no gene assigned.
- triglyceride (1-16:0, 2-16:1, 3-16:1) (s_3019) <=> triglyceride (1-16:0, 2-16:1, 3-16:1) (s_3059) in the cytoplasm. TAG (1-16:0, 2-16:1, 3-16:1) transport, ER membrane-lipid particle, no gene assigned.
- triglyceride (1-16:0, 2-16:1, 3-18:0) (s_3027) <=> triglyceride (1-16:0, 2-16:1, 3-18:0) (s_3067) in the cytoplasm. TAG (1-16:0, 2-16:1, 3-18:0) transport, ER membrane-lipid particle, no gene assigned.
- triglyceride (1-16:0, 2-16:1, 3-18:1) (s_3035) <=> triglyceride (1-16:0, 2-16:1, 3-18:1) (s_3075) in the cytoplasm. TAG (1-16:0, 2-16:1, 3-18:1) transport, ER membrane-lipid particle, no gene assigned.
- triglyceride (1-16:1, 2-16:1, 3-16:0) (s_3013) <=> triglyceride (1-16:1, 2-16:1, 3-16:0) (s_3048) in the cytoplasm. TAG (1-16:1, 2-16:1, 3-16:0) transport, ER membrane-lipid particle, no gene assigned.
- triglyceride (1-16:1, 2-16:1, 3-16:1) (s_3021) <=> triglyceride (1-16:1, 2-16:1, 3-16:1) (s_3061) in the cytoplasm. TAG (1-16:1, 2-16:1, 3-16:1) transport, ER membrane-lipid particle, no gene assigned.
- triglyceride (1-16:1, 2-16:1, 3-18:0) (s_3029) <=> triglyceride (1-16:1, 2-16:1, 3-18:0) (s_3069) in the cytoplasm. TAG (1-16:1, 2-16:1, 3-18:0) transport, ER membrane-lipid particle, no gene assigned.
- triglyceride (1-16:1, 2-16:1, 3-18:1) (s_3037) <=> triglyceride (1-16:1, 2-16:1, 3-18:1) (s_3077) in the cytoplasm. TAG (1-16:1, 2-16:1, 3-18:1) transport, ER membrane-lipid particle, no gene assigned.
- triglyceride (1-18:0, 2-16:1, 3-16:0) (s_3015) <=> triglyceride (1-18:0, 2-16:1, 3-16:0) (s_3052) in the cytoplasm. TAG (1-18:0, 2-16:1, 3-16:0) transport, ER membrane-lipid particle, no gene assigned.
- triglyceride (1-18:0, 2-16:1, 3-16:1) (s_3023) <=> triglyceride (1-18:0, 2-16:1, 3-16:1) (s_3063) in the cytoplasm. TAG (1-18:0, 2-16:1, 3-16:1) transport, ER membrane-lipid particle, no gene assigned.
- triglyceride (1-18:0, 2-16:1, 3-18:0) (s_3031) <=> triglyceride (1-18:0, 2-16:1, 3-18:0) (s_3071) in the cytoplasm. TAG (1-18:0, 2-16:1, 3-18:0) transport, ER membrane-lipid particle, no gene assigned.
- triglyceride (1-18:0, 2-16:1, 3-18:1) (s_3039) <=> triglyceride (1-18:0, 2-16:1, 3-18:1) (s_3079) in the cytoplasm. TAG (1-18:0, 2-16:1, 3-18:1) transport, ER membrane-lipid particle, no gene assigned.
- triglyceride (1-18:1, 2-16:1, 3-16:0) (s_3017) <=> triglyceride (1-18:1, 2-16:1, 3-16:0) (s_3056) in the cytoplasm. TAG (1-18:1, 2-16:1, 3-16:0) transport, ER membrane-lipid particle, no gene assigned.
- triglyceride (1-18:1, 2-16:1, 3-16:1) (s_3025) <=> triglyceride (1-18:1, 2-16:1, 3-16:1) (s_3065) in the cytoplasm. TAG (1-18:1, 2-16:1, 3-16:1) transport, ER membrane-lipid particle, no gene assigned.
- triglyceride (1-18:1, 2-16:1, 3-18:0) (s_3033) <=> triglyceride (1-18:1, 2-16:1, 3-18:0) (s_3073) in the cytoplasm. TAG (1-18:1, 2-16:1, 3-18:0) transport, ER membrane-lipid particle, no gene assigned.
- triglyceride (1-18:1, 2-16:1, 3-18:1) (s_3041) <=> triglyceride (1-18:1, 2-16:1, 3-18:1) (s_3081) in the cytoplasm. TAG (1-18:1, 2-16:1, 3-18:1) transport, ER membrane-lipid particle, no gene assigned.
- triglyceride (1-16:0, 2-18:1, 3-16:0) (s_3012) <=> triglyceride (1-16:0, 2-18:1, 3-16:0) (s_3046) in the cytoplasm. TAG (1-16:0, 2-18:1, 3-16:0) transport, ER membrane-lipid particle, no gene assigned.
- triglyceride (1-16:0, 2-18:1, 3-16:1) (s_3020) <=> triglyceride (1-16:0, 2-18:1, 3-16:1) (s_3060) in the cytoplasm. TAG (1-16:0, 2-18:1, 3-16:1) transport, ER membrane-lipid particle, no gene assigned.
- triglyceride (1-16:0, 2-18:1, 3-18:0) (s_3028) <=> triglyceride (1-16:0, 2-18:1, 3-18:0) (s_3068) in the cytoplasm. TAG (1-16:0, 2-18:1, 3-18:0) transport, ER membrane-lipid particle, no gene assigned.
- triglyceride (1-16:0, 2-18:1, 3-18:1) (s_3036) <=> triglyceride (1-16:0, 2-18:1, 3-18:1) (s_3076) in the cytoplasm. TAG (1-16:0, 2-18:1, 3-18:1) transport, ER membrane-lipid particle, no gene assigned.
- triglyceride (1-16:1, 2-18:1, 3-16:0) (s_3014) <=> triglyceride (1-16:1, 2-18:1, 3-16:0) (s_3050) in the cytoplasm. TAG (1-16:1, 2-18:1, 3-16:0) transport, ER membrane-lipid particle, no gene assigned.
- triglyceride (1-16:1, 2-18:1, 3-16:1) (s_3022) <=> triglyceride (1-16:1, 2-18:1, 3-16:1) (s_3062) in the cytoplasm. TAG (1-16:1, 2-18:1, 3-16:1) transport, ER membrane-lipid particle, no gene assigned.
- triglyceride (1-16:1, 2-18:1, 3-18:0) (s_3030) <=> triglyceride (1-16:1, 2-18:1, 3-18:0) (s_3070) in the cytoplasm. TAG (1-16:1, 2-18:1, 3-18:0) transport, ER membrane-lipid particle, no gene assigned.
- triglyceride (1-16:1, 2-18:1, 3-18:1) (s_3038) <=> triglyceride (1-16:1, 2-18:1, 3-18:1) (s_3078) in the cytoplasm. TAG (1-16:1, 2-18:1, 3-18:1) transport, ER membrane-lipid particle, no gene assigned.
- triglyceride (1-18:0, 2-18:1, 3-16:0) (s_3016) <=> triglyceride (1-18:0, 2-18:1, 3-16:0) (s_3054) in the cytoplasm. TAG (1-18:0, 2-18:1, 3-16:0) transport, ER membrane-lipid particle, no gene assigned.
- triglyceride (1-18:0, 2-18:1, 3-16:1) (s_3024) <=> triglyceride (1-18:0, 2-18:1, 3-16:1) (s_3064) in the cytoplasm. TAG (1-18:0, 2-18:1, 3-16:1) transport, ER membrane-lipid particle, no gene assigned.
- triglyceride (1-18:0, 2-18:1, 3-18:0) (s_3032) <=> triglyceride (1-18:0, 2-18:1, 3-18:0) (s_3072) in the cytoplasm. TAG (1-18:0, 2-18:1, 3-18:0) transport, ER membrane-lipid particle, no gene assigned.
- triglyceride (1-18:0, 2-18:1, 3-18:1) (s_3040) <=> triglyceride (1-18:0, 2-18:1, 3-18:1) (s_3080) in the cytoplasm. TAG (1-18:0, 2-18:1, 3-18:1) transport, ER membrane-lipid particle, no gene assigned.
- triglyceride (1-18:1, 2-18:1, 3-16:0) (s_3018) <=> triglyceride (1-18:1, 2-18:1, 3-16:0) (s_3058) in the cytoplasm. TAG (1-18:1, 2-18:1, 3-16:0) transport, ER membrane-lipid particle, no gene assigned.
- triglyceride (1-18:1, 2-18:1, 3-16:1) (s_3026) <=> triglyceride (1-18:1, 2-18:1, 3-16:1) (s_3066) in the cytoplasm. TAG (1-18:1, 2-18:1, 3-16:1) transport, ER membrane-lipid particle, no gene assigned.
- triglyceride (1-18:1, 2-18:1, 3-18:0) (s_3034) <=> triglyceride (1-18:1, 2-18:1, 3-18:0) (s_3074) in the cytoplasm. TAG (1-18:1, 2-18:1, 3-18:0) transport, ER membrane-lipid particle, no gene assigned.
- triglyceride (1-18:1, 2-18:1, 3-18:1) (s_3042) <=> triglyceride (1-18:1, 2-18:1, 3-18:1) (s_3082) in the cytoplasm. TAG (1-18:1, 2-18:1, 3-18:1) transport, ER membrane-lipid particle, no gene assigned.
- episterol (s_3432) <=> episterol (s_3660) in the cytoplasm. episterol transport, ER membrane-lipid particle, no gene assigned.
- fecosterol (s_3435) <=> fecosterol (s_0703) in the cytoplasm. fecosterol transport, ER membrane-lipid particle, no gene assigned.
- lanosterol (s_3438) <=> lanosterol (s_3665) in the cytoplasm. lanosterol transport, ER membrane-lipid particle, no gene assigned.
- zymosterol (s_3444) <=> zymosterol (s_1572) in the cytoplasm. zymosterol transport, ER membrane-lipid particle, no gene assigned.
- ergosteryl palmitoleate (s_3443) <=> ergosteryl palmitoleate (s_3656) in the cytoplasm. ergosteryl palmitoleate transport, ER membrane-lipid particle, no gene assigned.
- ergosteryl oleate (s_3442) <=> ergosteryl oleate (s_3658) in the cytoplasm. ergosteryl oleate transport, ER membrane-lipid particle, no gene assigned.
- episteryl palmitoleate (s_3434) <=> episteryl palmitoleate (s_3659) in the cytoplasm. episteryl palmitoleate transport, ER membrane-lipid particle, no gene assigned.
- episteryl oleate (s_3433) <=> episteryl oleate (s_3661) in the cytoplasm. episteryl oleate transport, ER membrane-lipid particle, no gene assigned.
- fecosteryl palmitoleate (s_3437) <=> fecosteryl palmitoleate (s_3662) in the cytoplasm. fecosteryl palmitoleate transport, ER membrane-lipid particle, no gene assigned.
- fecosteryl oleate (s_3436) <=> fecosteryl oleate (s_3663) in the cytoplasm. fecosteryl oleate transport, ER membrane-lipid particle, no gene assigned.
- lanosteryl palmitoleate (s_3440) <=> lanosteryl palmitoleate (s_3664) in the cytoplasm. lanosteryl palmitoleate transport, ER membrane-lipid particle, no gene assigned.
- lanosteryl oleate (s_3439) <=> lanosteryl oleate (s_3666) in the cytoplasm. lanosteryl oleate transport, ER membrane-lipid particle, no gene assigned.
- zymosteryl palmitoleate (s_3446) <=> zymosteryl palmitoleate (s_3667) in the cytoplasm. zymosteryl palmitoleate transport, ER membrane-lipid particle, no gene assigned.
- zymosteryl oleate (s_3445) <=> zymosteryl oleate (s_3668) in the cytoplasm. zymosteryl oleate transport, ER membrane-lipid particle, no gene assigned.
- phosphatidylcholine (1-16:0, 2-16:1) (s_3207) <=> phosphatidylcholine (1-16:0, 2-16:1) (s_3693) in the cytoplasm. phosphatidylcholine (1-16:0, 2-16:1) transport, ER membrane-lipid particle, no gene assigned.
- phosphatidylcholine (1-16:1, 2-16:1) (s_3208) <=> phosphatidylcholine (1-16:1, 2-16:1) (s_3695) in the cytoplasm. phosphatidylcholine (1-16:1, 2-16:1) transport, ER membrane-lipid particle, no gene assigned.
- phosphatidylcholine (1-18:0, 2-16:1) (s_3209) <=> phosphatidylcholine (1-18:0, 2-16:1) (s_3697) in the cytoplasm. phosphatidylcholine (1-18:0, 2-16:1) transport, ER membrane-lipid particle, no gene assigned.
- phosphatidylcholine (1-18:1, 2-16:1) (s_3210) <=> phosphatidylcholine (1-18:1, 2-16:1) (s_3699) in the cytoplasm. phosphatidylcholine (1-18:1, 2-16:1) transport, ER membrane-lipid particle, no gene assigned.
- phosphatidylcholine (1-16:0, 2-18:1) (s_3211) <=> phosphatidylcholine (1-16:0, 2-18:1) (s_3701) in the cytoplasm. phosphatidylcholine (1-16:0, 2-18:1) transport, ER membrane-lipid particle, no gene assigned.
- phosphatidylcholine (1-16:1, 2-18:1) (s_3212) <=> phosphatidylcholine (1-16:1, 2-18:1) (s_3702) in the cytoplasm. phosphatidylcholine (1-16:1, 2-18:1) transport, ER membrane-lipid particle, no gene assigned.
- phosphatidylcholine (1-18:0, 2-18:1) (s_3213) <=> phosphatidylcholine (1-18:0, 2-18:1) (s_3703) in the cytoplasm. phosphatidylcholine (1-18:0, 2-18:1) transport, ER membrane-lipid particle, no gene assigned.
- phosphatidylcholine (1-18:1, 2-18:1) (s_3214) <=> phosphatidylcholine (1-18:1, 2-18:1) (s_3704) in the cytoplasm. phosphatidylcholine (1-18:1, 2-18:1) transport, ER membrane-lipid particle, no gene assigned.
- phosphatidylethanolamine (1-16:0, 2-16:1) (s_3181) <=> phosphatidylethanolamine (1-16:0, 2-16:1) (s_3705) in the cytoplasm. phosphatidylethanolamine (1-16:0, 2-16:1) transport, ER membrane-lipid particle, no gene assigned.
- phosphatidylethanolamine (1-16:1, 2-16:1) (s_3185) <=> phosphatidylethanolamine (1-16:1, 2-16:1) (s_3706) in the cytoplasm. phosphatidylethanolamine (1-16:1, 2-16:1) transport, ER membrane-lipid particle, no gene assigned.
- phosphatidylethanolamine (1-18:0, 2-16:1) (s_3187) <=> phosphatidylethanolamine (1-18:0, 2-16:1) (s_3707) in the cytoplasm. phosphatidylethanolamine (1-18:0, 2-16:1) transport, ER membrane-lipid particle, no gene assigned.
- phosphatidylethanolamine (1-18:1, 2-16:1) (s_3189) <=> phosphatidylethanolamine (1-18:1, 2-16:1) (s_3708) in the cytoplasm. phosphatidylethanolamine (1-18:1, 2-16:1) transport, ER membrane-lipid particle, no gene assigned.
- phosphatidylethanolamine (1-16:0, 2-18:1) (s_3191) <=> phosphatidylethanolamine (1-16:0, 2-18:1) (s_3686) in the cytoplasm. phosphatidylethanolamine (1-16:0, 2-18:1) transport, ER membrane-lipid particle, no gene assigned.
- phosphatidylethanolamine (1-16:1, 2-18:1) (s_3193) <=> phosphatidylethanolamine (1-16:1, 2-18:1) (s_3688) in the cytoplasm. phosphatidylethanolamine (1-16:1, 2-18:1) transport, ER membrane-lipid particle, no gene assigned.
- phosphatidylethanolamine (1-18:0, 2-18:1) (s_3195) <=> phosphatidylethanolamine (1-18:0, 2-18:1) (s_3690) in the cytoplasm. phosphatidylethanolamine (1-18:0, 2-18:1) transport, ER membrane-lipid particle, no gene assigned.
- phosphatidylethanolamine (1-18:1, 2-18:1) (s_3197) <=> phosphatidylethanolamine (1-18:1, 2-18:1) (s_3692) in the cytoplasm. phosphatidylethanolamine (1-18:1, 2-18:1) transport, ER membrane-lipid particle, no gene assigned.
- 1-acylglycerophosphocholine (16:0) (s_3428) <=> 1-acylglycerophosphocholine (16:0) (s_3694) in the cytoplasm. 1-acylglycerophosphocholine (16:0) transport, ER membrane-lipid particle, no gene assigned.
- 1-acylglycerophosphocholine (16:1) (s_3429) <=> 1-acylglycerophosphocholine (16:1) (s_3696) in the cytoplasm. 1-acylglycerophosphocholine (16:1) transport, ER membrane-lipid particle, no gene assigned.
- 1-acylglycerophosphocholine (18:0) (s_3430) <=> 1-acylglycerophosphocholine (18:0) (s_3698) in the cytoplasm. 1-acylglycerophosphocholine (18:0) transport, ER membrane-lipid particle, no gene assigned.
- 1-acylglycerophosphocholine (18:1) (s_3431) <=> 1-acylglycerophosphocholine (18:1) (s_3700) in the cytoplasm. 1-acylglycerophosphocholine (18:1) transport, ER membrane-lipid particle, no gene assigned.
- 1-acylglycerophosphoethanolamine (16:0) (s_3424) <=> 1-acylglycerophosphoethanolamine (16:0) (s_3685) in the cytoplasm. 1-acylglycerophosphoethanolamine (16:0) transport, ER membrane-lipid particle, no gene assigned.
- 1-acylglycerophosphoethanolamine (16:1) (s_3425) <=> 1-acylglycerophosphoethanolamine (16:1) (s_3687) in the cytoplasm. 1-acylglycerophosphoethanolamine (16:1) transport, ER membrane-lipid particle, no gene assigned.
- 1-acylglycerophosphoethanolamine (18:0) (s_3426) <=> 1-acylglycerophosphoethanolamine (18:0) (s_3689) in the cytoplasm. 1-acylglycerophosphoethanolamine (18:0) transport, ER membrane-lipid particle, no gene assigned.
- 1-acylglycerophosphoethanolamine (18:1) (s_3427) <=> 1-acylglycerophosphoethanolamine (18:1) (s_3691) in the cytoplasm. 1-acylglycerophosphoethanolamine (18:1) transport, ER membrane-lipid particle, no gene assigned.
- phosphatidate (1-16:0, 2-18:1) (s_2962) <=> phosphatidate (1-16:0, 2-18:1) (s_2955) in the cytoplasm. phosphatidate (1-16:0, 2-18:1) transport, lipid particle-ER membrane, no gene assigned.
- phosphatidate (1-16:1, 2-18:1) (s_2963) <=> phosphatidate (1-16:1, 2-18:1) (s_2957) in the cytoplasm. phosphatidate (1-16:1, 2-18:1) transport, lipid particle-ER membrane, no gene assigned.
- phosphatidate (1-18:0, 2-18:1) (s_2964) <=> phosphatidate (1-18:0, 2-18:1) (s_2959) in the cytoplasm. phosphatidate (1-18:0, 2-18:1) transport, lipid particle-ER membrane, no gene assigned.
- phosphatidate (1-18:1, 2-18:1) (s_2965) <=> phosphatidate (1-18:1, 2-18:1) (s_2961) in the cytoplasm. phosphatidate (1-18:1, 2-18:1) transport, lipid particle-ER membrane, no gene assigned.